KBase model GCF_001187785.1: Ubiquinone and other terpenoid-quinone biosynthesis
Organism: Wenzhouxiangella marina
15 reactions and 11 genes.
The model file names no subsystems; reactions are grouped by the subsystem or pathway that their identifiers have in BiGG, VMH, KEGG or MetaCyc, so a group may be only a fragment of its pathway.

- 2-Oxoglutarate + L-Tyrosine ⇌ L-Glutamate + p-hydroxyphenylpyruvate in the cytosol. L-Tyrosine:2-oxoglutarate aminotransferase (EC 2.6.1.1, 2.6.1.5, 2.6.1.57), encoded by (WM2015_RS10955 and WM2015_RS09955 and WM2015_RS00510) or (WM2015_RS15070 and WM2015_RS13290 and WM2015_RS06680).
- O2 + p-hydroxyphenylpyruvate ⇌ CO2 + Homogentisate in the cytosol. 4-Hydroxyphenylpyruvate:oxygen oxidoreductase (hydroxylating,decarboxylating) (EC 1.13.11.27), encoded by WM2015_RS11810.
- S-Adenosyl-L-methionine + 2-Octaprenyl-6-methoxy-1,4-benzoquinone → S-Adenosyl-homocysteine + H+ + 2-Octaprenyl-3-methyl-6-methoxy-1,4-benzoquinone in the cytosol. rxn03397_c0 (EC 2.1.1.201), no gene assigned.
- S-Adenosyl-L-methionine + 2-Octaprenyl-3-methyl-5-hydroxy-6-methoxy-1,4-benzoquinone ⇌ S-Adenosyl-homocysteine + H+ + Ubiquinone-8 in the cytosol. 3-demethylubiquinone-9 3-o-methyltransferase (EC 2.1.1.64), encoded by WM2015_RS08645.
- S-Adenosyl-L-methionine + 2-Octaprenyl-6-hydroxyphenol ⇌ S-Adenosyl-homocysteine + H+ + 2-Octaprenyl-6-methoxyphenol in the cytosol. S-adenosyl-L-methionine:3-(all-trans-octaprenyl)benzene-1,2-diol 2-O-methyltransferase (EC 2.1.1.222), encoded by WM2015_RS08645.
- NADPH + O2 + H+ + 2-Octaprenyl-3-methyl-6-methoxy-1,4-benzoquinone → H2O + NADP + 2-Octaprenyl-3-methyl-5-hydroxy-6-methoxy-1,4-benzoquinone in the cytosol. 2-Octaprenyl-3-methyl-6-methoxy-1,4-benzoquinone ,NADPH2:oxygen oxidoreductase (EC 1.14.13.-), encoded by WM2015_RS05225.
- Chorismate → Pyruvate + 4-Hydroxybenzoate in the cytosol. chorismate pyruvate-lyase (4-hydroxybenzoate-forming) (EC 4.1.3.40), no gene assigned.
- 4-Hydroxybenzoate + Solanesyl diphosphate ⇌ PPi + H+ + Nonaprenyl-4-hydroxybenzoate in the cytosol. solanesyl-diphosphate:4-hydroxybenzoate nonaprenyltransferase (EC 2.5.1.39), encoded by WM2015_RS14230.
- 4-Hydroxybenzoate + Farnesylfarnesylgeraniol → PPi + H+ + 3-Octaprenyl-4-hydroxybenzoate in the cytosol. all-trans-octaprenyl-diphosphate:4-hydroxybenzoate 3-octaprenyltransferase (EC 2.5.1.-, 2.5.1.39), encoded by WM2015_RS14230.
- H+ + 3-Octaprenyl-4-hydroxybenzoate → CO2 + 2-Octaprenylphenol in the cytosol. 3-octaprenyl-4-hydroxybenzoate carboxy-lyase (EC 4.1.1.-), no gene assigned.
- NADPH + O2 + H+ + 2-Octaprenylphenol → H2O + NADP + 2-Octaprenyl-6-hydroxyphenol in the cytosol. rxn03394 (EC 1.14.13.-), encoded by WM2015_RS11925.
- Chorismate → Isochorismate in the cytosol. Chorismate hydroxymutase (EC 5.4.4.2, 5.4.99.6), no gene assigned.
- SHCHC → H2O + Succinylbenzoate in the cytosol. (1R,6R)-6-hydroxy-2-succinylcyclohexa-2,4-diene-1-carboxylate hydrolyase (2-succinylbenzoate-forming) (EC 4.2.1.113), no gene assigned.
- ATP + CoA + Succinylbenzoate → PPi + AMP + H+ + Succinylbenzoyl-CoA in the cytosol. O-Succinylbenzoate:CoA ligase (AMP-forming) (EC 6.2.1.26), no gene assigned.
- Succinylbenzoyl-CoA → CoA + 1-4-Dihydroxy-2-naphthoate in the cytosol. O-Succinylbenzoyl-CoA 1,4-dihydroxy-2-naphthoate-lyase (EC 4.1.3.36), no gene assigned.